Secondary Metabolites: Valine and L-Leucine Biosynthesis from Pyruvate (SMP0456532)

Organism: Morganella morganii subsp. morganii KT
Category: Metabolite Pathway / Metabolic
Propagated by homology from SMP0000994

Description
The biosynthesis of Valine and L-leucine from pyruvic acid starts with pyruvic acid interacting with a hydrogen ion through a acetolactate synthase / acetohydroxybutanoate synthase resulting in a release of a carbon dioxide, a (S)-2-acetolactate. The latter compound then interacts with a hydrogen ion through a NADPH-driven acetohydroxy acid isomeroreductase resulting in the release of a NADP, a (R) 2,3-dihydroxy-3-methylvalerate. The latter compound is then dehydrated by a dihydroxy acid dehydratase resulting in the release of a water molecule an 3-methyl-2-oxovaleric acid. The 3-methyl-2-oxovaleric acid can produce an L-valine by interacting with a L-glutamic acid through a Valine Transaminase resulting in the release of a Oxoglutaric acid and a L-valine. The 3-methyl-2-oxovaleric acid then interacts with an acetyl-CoA and a water molecule through a 2-isopropylmalate synthase resulting in the release of a hydrogen ion, a Coenzyme A and a 2-Isopropylmalic acid. The isopropylimalic acid is then hydrated by interacting with a isopropylmalate isomerase resulting in a 3-isopropylmalate. This compound then interacts with an NAD driven 3-isopropylmalate dehydrogenase resulting in a NADH, a hydrogen ion and a 2-isopropyl-3-oxosuccinate. The latter compound then interacts with hydrogen ion spontaneously resulting in a carbon dioxide and a ketoleucine. The ketoleucine then interacts with a L-glutamic acid through a branched-chain amino-acid aminotransferase resulting in the oxoglutaric acid and L-leucine.